One subsystem of 1898205.8 (emmamglass/ProbioticsAndWomensHealth), a genome-scale metabolic model of Oscillospiraceae bacterium: 16 reactions and 19 genes.
The model file names no subsystems; reactions are grouped by the subsystem or pathway that their identifiers have in BiGG, VMH, KEGG or MetaCyc, so a group may be only a fragment of its pathway.
The model names genes by KEGG entries, such as acel:acsn021_21660. These are probably homologs, not this organism's own genes.

reaction | equation | compartment | EC | gene rule | PMID
L-Rhamnose ketol-isomerase | alpha-L-Rhamnose <-> L-Rhamnulose | cytosol | 5.3.1.14 | acel:acsn021_21660 | -
ATP:L-rhamnulose 1-phosphotransferase | ATP + L-Rhamnulose <-> L-Rhamnulose 1-phosphate + ADP + H+ | cytosol | 2.7.1.5 | rto:RTO_10560 | -
L-Rhamnulose-1-phosphate lactaldehyde-lyase | L-Rhamnulose 1-phosphate <-> Glycerone-phosphate + L-Lactaldehyde | cytosol | 4.1.2.19 | mfun:GXM21_01110 | -
L-Fuculose-1-Phosphate Lactaldehyde-Lyase | L-Fuculose1-phosphate <-> L-Lactaldehyde + Glycerone-phosphate | cytosol | 4.1.2.17 | cthd:CDO33_08170 or rpne:NCTC8284_00979 | -
D-Fructose 1-phosphate D-glyceraldehyde-3-phosphate-lyase | D-fructose-1-phosphate <-> Glycerone-phosphate + D-Glyceraldehyde | cytosol | 4.1.2.13 | cbol:CGC65_19045 or capr:EQM14_00460 | -
D-Allose-6-Phosphate Aldose-Ketose-Isomerase | D-Allose 6-phosphate <-> Allulose 6-phosphate | cytosol | 5.3.1.- | capr:EQM14_08495 | -
L-Fucose Aldose-Ketose-Isomerase | L-Fucose <-> L-Fuculose | cytosol | 5.3.1.25, 5.3.1.3 | esr:ES1_21670 | -
D-Glucitol:NAD+ 2-oxidoreductase | NAD + Sorbitol <-> NADH + H+ + D-Fructose | cytosol | 1.1.1.124, 1.1.1.138, 1.1.1.14 | txy:Thexy_2094 | -
Protein-N(pai)-phosphohistidine:sugar N(pai)-phosphotransferase | D-Fructose + Protein N-pros-phosphohistidine <-> D-fructose-1-phosphate + Protein histidine | cytosol | 2.7.1.69 | cls:CXIVA_17740 | -
Fructose-1-Phosphate Kinase | ATP + D-fructose-1-phosphate <-> ADP + H+ + D-fructose-1,6-bisphosphate | cytosol | 2.7.1.56 | pxv:FXF36_03630 | -
Protein-N(pai)-phosphohistidine:sugar N(pai)-phosphotransferase | D-Mannitol + Protein N-pros-phosphohistidine <-> 1-O-phosphonato-D-mannitol + Protein histidine | cytosol | 2.7.1.69 | dat:HRM2_08670 | -
alpha-D-Glucose aldose-ketose-isomerase | ALPHA-D-GLUCOSE <-> D-Fructose | cytosol | 5.3.1.5 | cmiu:B1H56_02645 | -
D-Mannose 6-phosphate 1,6-phosphomutase | D-Mannose1-phosphate <-> D-mannose-6-phosphate | cytosol | 5.4.2.8 | lmf:LMOf2365_1901 | -
D-mannose-6-phosphate aldose-ketose-isomerase | D-mannose-6-phosphate <-> 6-O-phosphonato-beta-D-fructofuranose | cytosol | 5.3.1.8 | pft:JBW_04407 | -
Diphosphate:Beta-D-Fructose-6-Phosphate 1-Phosphotransferase | PPi + 6-O-phosphonato-beta-D-fructofuranose <-> 1,6-di-O-phosphonato-beta-D-fructofuranose + Phosphate + H+ | cytosol | 2.7.1.90 | ruk:A4V00_00665 | -
Mannose-1-Phosphate Guanylyltransferase | GTP + D-Mannose1-phosphate -> PPi + GDP-mannose | cytosol | 2.7.7.13 | efu:HMPREF0351_11943 or ful:C4N20_04100 | -

Genes: cls:CXIVA_17740, acel:acsn021_21660, rto:RTO_10560, ruk:A4V00_00665, cthd:CDO33_08170, rpne:NCTC8284_00979, capr:EQM14_08495, esr:ES1_21670, cbol:CGC65_19045, capr:EQM14_00460, txy:Thexy_2094, lmf:LMOf2365_1901, pxv:FXF36_03630, pft:JBW_04407, efu:HMPREF0351_11943, ful:C4N20_04100, dat:HRM2_08670, cmiu:B1H56_02645, mfun:GXM21_01110

Subsystem: Fructose and mannose metabolism